One subsystem of AGORA2 Parabacteroides distasonis ATCC 8503, a genome-scale metabolic model of Parabacteroides distasonis ATCC 8503, version 2.01: 6 reactions and 15 genes.
Reactions are grouped by the subsystem they have in other AGORA2 strains.

1. Galactitol-1-phosphate dehydrogenase, EC 1.1.1.251
   Galactitol 1-phosphate + NAD+ ⇌ H+ + NADH + D-Tagatose 6-phosphate  (cytoplasm)
   Genes: 435591.18.peg.1377
   MetaNetX MNXR2713

2. b-galactosidase, EC 3.2.1.23
   H2O + Lactose → D-Galactose + D-glucose  (cytoplasm)
   Genes: 435591.18.peg.3163 or 435591.18.peg.1548 or 435591.18.peg.3144 or 435591.18.peg.473 or 435591.18.peg.2009 or 435591.18.peg.1453 or 435591.18.peg.3164 or 435591.18.peg.3352 or 435591.18.peg.224 or 435591.18.peg.1006
   MetaNetX MNXR93705

3. Galactokinase, EC 2.7.1.6
   ATP + D-Galactose → ADP + D-galactopyranose 1-phosphate + H+  (cytoplasm)
   Genes: 435591.18.peg.1705
   MetaNetX MNXR32659

4. UDPglucose-Hexose-1-Phosphate Uridylyltransferase, EC 2.7.7.12
   D-galactopyranose 1-phosphate + UDPglucose ⇌ D-Glucose 1-phosphate + UDP-D-galactose(2-)  (cytoplasm)
   KEGG R00955; MetaNetX MNXR105090

5. UTP-glucose-1-phosphate uridylyltransferase (irreversible), EC 2.7.7.64, 2.7.7.9
   D-Glucose 1-phosphate + H+ + UTP → Diphosphate + UDPglucose  (cytoplasm)
   Rhea 19892; KEGG R00289; MetaNetX MNXR100022

6. UDPglucose 4-Epimerase, EC 5.1.3.2
   UDPglucose ⇌ UDP-D-galactose(2-)  (cytoplasm)
   Genes: 435591.18.peg.24 or 435591.18.peg.3915 or 435591.18.peg.507
   KEGG R00291; MetaNetX MNXR105057

Genes: 435591.18.peg.1705, 435591.18.peg.1377, 435591.18.peg.3163, 435591.18.peg.1548, 435591.18.peg.3144, 435591.18.peg.473, 435591.18.peg.2009, 435591.18.peg.1453, 435591.18.peg.3164, 435591.18.peg.3352, 435591.18.peg.224, 435591.18.peg.1006, 435591.18.peg.24, 435591.18.peg.3915, 435591.18.peg.507

Subsystem: Galactose metabolism